Glycerophospholipid metabolism in Lactobacillus iners DSM 13335
Subsystem of Lactobacillus iners DSM 13335 (Tjmoutinho/Lactobacillus), a genome-scale metabolic model of Lactobacillus iners DSM 13335. It holds 9 reactions and 8 genes.
The model file names no subsystems; reactions are grouped by the subsystem or pathway that their identifiers have in BiGG, VMH, KEGG or MetaCyc, so a group may be only a fragment of its pathway.

- H2O + Glycerophosphocholine → H+ + Glycerol-3-phosphate + Choline in the cytosol. sn-Glycero-3-phosphocholine glycerophosphohydrolase (EC 3.1.4.2, 3.1.4.46), encoded by 525328_._13_._peg_._1224.
- O2 + Glycerol-3-phosphate → H2O2 + Glycerone-phosphate in the cytosol. sn-Glycerol-3-phosphate:oxygen 2-oxidoreductase (EC 1.1.3.21), encoded by 525328_._13_._peg_._736 or 525328_._13_._peg_._737.
- NADP + Glycerol-3-phosphate ⇌ NADPH + H+ + Glycerone-phosphate in the cytosol. sn-Glycerol-3-phosphate:NADP+ 2-oxidoreductase (EC 1.1.1.94), encoded by 525328_._13_._peg_._537 or 525328_._13_._peg_._537.
- NAD + Glycerol-3-phosphate ⇌ NADH + H+ + Glycerone-phosphate in the cytosol. sn-Glycerol-3-phosphate:NAD+ 2-oxidoreductase (EC 1.1.1.8, 1.1.1.94), encoded by 525328_._13_._peg_._537 or 525328_._13_._peg_._537.
- H2O + Glycerophosphoethanolamine ⇌ H+ + Glycerol-3-phosphate + Aminoethanol in the cytosol. sn-Glycero-3-phosphoethanolamine glycerophosphohydrolase (EC 3.1.4.2, 3.1.4.46), encoded by 525328_._13_._peg_._1224.
- CTP + Glycerol-3-phosphate ⇌ PPi + CDPglycerol in the cytosol. CTP:sn-glycerol-3-phosphate cytidylyltransferase (EC 2.7.7.39), encoded by 525328_._13_._peg_._501.
- Aminoethanol ⇌ NH3 + Acetaldehyde in the cytosol. ethanolamine ammonia-lyase (acetaldehyde-forming) (EC 4.3.1.7), encoded by 525328_._13_._peg_._332.
- ATP + Choline ⇌ ADP + H+ + Phosphocholine in the cytosol. ATP:choline phosphotransferase (EC 2.7.1.32), encoded by 525328_._13_._peg_._212.
- CTP + Phosphoethanolamine ⇌ PPi + CDPethanolamine in the cytosol. CTP:ethanolamine-phosphate cytidylyltransferase (EC 2.7.7.14), encoded by 525328_._13_._peg_._132.

Genes: 525328_._13_._peg_._332, 525328_._13_._peg_._736, 525328_._13_._peg_._737, 525328_._13_._peg_._537, 525328_._13_._peg_._1224, 525328_._13_._peg_._132, 525328_._13_._peg_._212, 525328_._13_._peg_._501